One subsystem of The Consensus Genome-Scale Metabolic Model of Yeast (vttresearch/Comp2GPR), a genome-scale metabolic model of Saccharomyces cerevisiae S288C: 6 reactions.

- H2O [cytoplasm] <-> H2O [Golgi membrane]. H2O transport, cytoplasm-Golgi membrane, no gene assigned.
- phosphate [cytoplasm] <-> phosphate [Golgi membrane]. phosphate transport, cytoplasm-Golgi membrane, no gene assigned.
- H+ [cytoplasm] <-> H+ [Golgi membrane]. H+ transport, cytoplasm-Golgi membrane, no gene assigned.
- carbon dioxide [cytoplasm] <-> carbon dioxide [Golgi membrane]. carbon dioxide transport, cytoplasm-Golgi membrane, no gene assigned.
- ATP [cytoplasm] <-> ATP [Golgi membrane]. ATP transport, cytoplasm-Golgi membrane, no gene assigned.
- ADP [cytoplasm] <-> ADP [Golgi membrane]. ADP transport, cytoplasm-Golgi membrane, no gene assigned.

Subsystem: Transport [c, gm]